One subsystem of 698959.3 (emmamglass/bacterialvaginosis_interactions), a genome-scale metabolic model of Gardnerella pickettii 00703C2mash: 5 reactions and 5 genes.
The model file names no subsystems; reactions are grouped by the subsystem or pathway that their identifiers have in BiGG, VMH, KEGG or MetaCyc, so a group may be only a fragment of its pathway.
Gene identifiers with a prefix, such as sye:Syncc9902_1470, appear to be sequence matches in KEGG and can belong to other species.

- p-hydroxyphenylpyruvate => 4-Hydroxy-enol-phenylpyruvate in the cytosol. 3-(4-Hydroxyphenyl)pyruvate keto-enol-isomerase (EC 5.3.2.1), encoded by sye:Syncc9902_1470.
- 5-Carboxy-2-oxohept-3-enedioate + H+ => 2-Hydroxyhepta-2,4-dienedioate + CO2 in the cytosol. 5-Oxopent-3-ene-1,2,5-tricarboxylate carboxy-lyase (EC 4.1.1.68), encoded by aad:TC41_0457.
- 2-Oxohept-3-enedioate <=> 2-Hydroxyhepta-2,4-dienedioate in the cytosol. rxn02885 (EC 5.3.2.M1, 5.3.3.-), encoded by aad:TC41_0457.
- L-Dopa + O2 => 4-(L-Alanin-3-yl)-2-hydroxy-cis,cis-muconate 6-semialdehyde + H+ in the cytosol. 3,4-Dihydroxy-L-Phenylalanine:Oxygen 4,5-Oxidoreductase (Recyclizing) (EC 1.13.11.-, 1.13.11.29), encoded by mtv:RVBD_0781.
- 3,4-Dihydroxymandelaldehyde + NADH + H+ <=> 3,4-Dihydroxyphenylethyleneglycol + NAD in the cytosol. 3,4-Dihydroxyphenylglycolaldehyde Reductase (EC 1.1.1.1), encoded by gvg:HMPREF0421_20841 or gvh:HMPREF9231_0240.

Subsystem: Tyrosine metabolism